Path2Models BMID000000141249: Terpenoid backbone biosynthesis
Organism: Riemerella anatipestifer (strain ATCC 11845 / DSM 15868 / JCM 9532 / NCTC 11014)
11 reactions and 8 genes.
The model assigns no subsystems; reactions are grouped by the KEGG pathway of their KEGG reaction, so a group may be only a fragment of its pathway. Arrows are two-way because the pipeline did not curate directions.

1. Acetyl-CoA:acetyl-CoA C-acetyltransferase, EC 2.3.1.16, 2.3.1.9
   CoA + acetoacetyl-CoA(4-) <=> 2 acetyl-CoA(4-)  (intracellular)
   Genes: RIEAN_RS03480

2. ATP:(R)-mevalonate 5-phosphotransferase, EC 2.7.1.36
   H(+) + (R)-5-phosphonatomevalonate(3-) + ADP <=> ATP + (R)-mevalonate  (intracellular)
   Genes: RIEAN_RS02150

3. (R)-Mevalonate:NAD+ oxidoreductase (CoA-acetylating), EC 1.1.1.88
   2 H(+) + 2 NADH(2-) + (3S)-3-hydroxy-3-methylglutaryl-CoA(5-) <=> CoA + (R)-mevalonate + 2 NAD(+)  (intracellular)
   Genes: RIEAN_RS07995

4. (R)-Mevalonate:NADP+ oxidoreductase (CoA acylating), EC 1.1.1.34
   2 H(+) + (3S)-3-hydroxy-3-methylglutaryl-CoA(5-) + 2 NADPH <=> CoA + (R)-mevalonate + 2 NADP(+)  (intracellular)
   Genes: RIEAN_RS07995

5. Isopentenyl-diphosphate delta3-delta2-isomerase, EC 5.3.3.2
   Dimethylallyl diphosphate <=> Isopentenyl diphosphate  (intracellular)
   Genes: idi

6. ATP:(R)-5-diphosphomevalonate carboxy-lyase (adding ATP; isopentenyl-diphosphate-forming), EC 4.1.1.33
   H(+) + CO(2) + ADP + Isopentenyl diphosphate + phosphate <=> ATP + (R)-Mevalonate-5-diphosphate  (intracellular)
   Genes: RIEAN_RS03230

7. GPPSYN-RXN, EC 2.5.1.1, 2.5.1.10, 2.5.1.29
   Dimethylallyl diphosphate + Isopentenyl diphosphate <=> Geranyl diphosphate + diphosphate(3-)  (intracellular)
   Genes: RIEAN_RS02390

8. Geranyl-diphosphate:isopentenyl-diphosphate geranyltrans-transferase, EC 2.5.1.1, 2.5.1.10, 2.5.1.29
   Geranyl diphosphate + Isopentenyl diphosphate <=> diphosphate(3-) + Farnesyl diphosphate  (intracellular)
   Genes: RIEAN_RS02390

9. (2E,6E)-farnesyl-diphosphate:isopentenyl-diphosphate cistransferase (adding 8 isopentenyl units), EC 2.5.1.31
   Farnesyl diphosphate + 8 Isopentenyl diphosphate <=> 8 diphosphate(3-) + Undecaprenyl diphosphate  (intracellular)
   Genes: uppS

10. trans,trans-Farnesyl-diphosphate:isopentenyl-diphosphate farnesyltranstransferase, EC 2.5.1.29
   Farnesyl diphosphate + Isopentenyl diphosphate <=> diphosphate(3-) + Geranylgeranyl diphosphate  (intracellular)
   Genes: RIEAN_RS02390

11. (2E,6E)-farnesyl-diphosphate:isopentenyl-diphosphate farnesyltranstransferase (adding 5 isopentenyl units), EC 2.5.1.90
   Farnesyl diphosphate + 5 Isopentenyl diphosphate <=> 5 diphosphate(3-) + all-trans-Octaprenyl diphosphate  (intracellular)
   Genes: RIEAN_RS02490